1196190.3 (emmamglass/PATHGENN): D-Glutamine and D-glutamate metabolism
Organism: Listeria monocytogenes serotype 1/2a str. 10-1047
3 reactions and 3 genes.
The model file names no subsystems; reactions are grouped by the subsystem or pathway that their identifiers have in BiGG, VMH, KEGG or MetaCyc, so a group may be only a fragment of its pathway.
The model names genes by KEGG entries, such as lmo:lmo1237. These are probably homologs, not this organism's own genes.

1. Glutamate Racemase (rxn00193_c), EC 5.1.1.3
   L-Glutamate ⇌ D-Glutamate  (cytosol)
   Genes: lmo:lmo1237

2. UDP-N-acetylmuramoyl-L-alanine:D-glutamate ligase(ADP-forming) (rxn02008_c), EC 6.3.2.9
   UDP-N-acetylmuramoyl-L-alanine + ATP + D-Glutamate → UDP-N-acetylmuramoyl-L-alanyl-D-glutamate + ADP + Phosphate + H+  (cytosol)
   Genes: lmn:LM5578_2239

3. UDP-N-acetylmuramate:L-alanine ligase (ADP-forming) (rxn02286_c), EC 6.3.2.8
   ATP + L-Alanine + UDP-MurNAc → ADP + Phosphate + H+ + UDP-N-acetylmuramoyl-L-alanine  (cytosol)
   Genes: lmn:LM5578_1752

Genes: lmo:lmo1237, lmn:LM5578_2239, lmn:LM5578_1752